Fatty acid degradation in Brachyspira pilosicoli WesB
Subsystem of Path2Models BMID000000142505, a genome-scale metabolic model of Brachyspira pilosicoli WesB. It holds 6 reactions and 8 genes.
The model assigns no subsystems; reactions are grouped by the KEGG pathway of their KEGG reaction, so a group may be only a fragment of its pathway. Arrows are two-way because the pipeline did not curate directions.

reaction | equation | compartment | EC | gene rule | PMID
MNXR343_i: butanoyl-CoA:acetyl-CoA C-butanoyltransferase | CoA + 3-oxohexanoyl-CoA <=> acetyl-CoA(4-) + butanoyl-CoA | intracellular | 2.3.1.155, 2.3.1.16, 2.3.1.9 | WESB_0374 or WESB_2023 | -
MNXR341_i: Acetyl-CoA:acetyl-CoA C-acetyltransferase | CoA + acetoacetyl-CoA(4-) <=> 2 acetyl-CoA(4-) | intracellular | 2.3.1.16, 2.3.1.9 | WESB_0374 or WESB_2023 | -
MNXR5765_i: primary_alcohol:NAD+ oxidoreductase | H(+) + NADH(2-) + aldehyde <=> NAD(+) + a primary alcohol | intracellular | 1.1.1.1, 1.1.1.71 | WESB_0505 or WESB_2407 | -
MNXR2899_i: (S)-3-Hydroxybutanoyl-CoA:NAD+ oxidoreductase | H(+) + NADH(2-) + acetoacetyl-CoA(4-) <=> (S)-3-hydroxybutanoyl-CoA(4-) + NAD(+) | intracellular | 1.1.1.157, 1.1.1.211, 1.1.1.35 | WESB_2021 | -
MNXR1863_i: (S)-3-Hydroxybutanoyl-CoA hydro-lyase | H2O + crotonoyl-CoA(4-) <=> (S)-3-hydroxybutanoyl-CoA(4-) | intracellular | 4.2.1.-, 4.2.1.116, 4.2.1.17, 4.2.1.55 | WESB_2022 | -
MNXR2003_i: Palmitate:CoA ligase (AMP-forming) | diphosphate(3-) + AMP + palmitoyl-CoA <=> palmitate + CoA + ATP | intracellular | 6.2.1.12, 6.2.1.3 | WESB_0946 or WESB_2210 | -